Path2Models BMID000000141133: Nitrotoluene degradation
Organism: Nitrosococcus halophilus (strain Nc4)
3 reactions and 1 gene.
The model assigns no subsystems; reactions are grouped by the KEGG pathway of their KEGG reaction, so a group may be only a fragment of its pathway. Arrows are two-way because the pipeline did not curate directions.

- H2O + 2-hydroxylamino-4,6-dinitrotoluene + 2 NAD(+) ⇌ 2 H(+) + 2 NADH(2-) + 2,4,6-trinitrotoluene in the intracellular. R08042 (EC 1.-.-.-), encoded by Nhal_1522.
- 2 H(+) + 2 NADH(2-) + 2,4,6-trinitrotoluene ⇌ 4-hydroxylamino-2,6-dinitrotoluene + H2O + 2 NAD(+) in the intracellular. R08017 (EC 1.-.-.-), encoded by Nhal_1522.
- 2 H(+) + 2,4,6-trinitrotoluene + 2 NADPH ⇌ 4-hydroxylamino-2,6-dinitrotoluene + H2O + 2 NADP(+) in the intracellular. R08014 (EC 1.-.-.-, 1.7.1.-), encoded by Nhal_1522.